One subsystem of Bordetella_SEED_model (BioSystemsUM/merlinv4_paper), a genome-scale metabolic model of an organism or community that the file does not name: 4 reactions and 3 genes.
The model file names no subsystems; reactions are grouped by the subsystem or pathway that their identifiers have in BiGG, VMH, KEGG or MetaCyc, so a group may be only a fragment of its pathway.

reaction | equation | compartment | EC | gene rule | PMID
4 glutathionyl cyclophosphamide hydrolase | GSH + Aldophosphamide ⇌ H2O + 4-Glutathionyl cyclophosphamide | cytosol_0 | 2.5.1.18 | BP1220 | -
4-hydroxy-5-phenyltetrahydro-1,3-oxazin-2-one:NAD+ oxidoreductase | NAD + 4-Hydroxy-5-phenyltetrahydro-1,3-oxazin-2-one ⇌ NADH + H+ + 5-Phenyl-1,3-oxazinane-2,4-dione | cytosol_0 | 1.1.1.1 | BP2820 or BP2601 | -
alcophosphamide:NAD+ oxidoreductase | NADH + H+ + Aldophosphamide ⇌ NAD + Alcophosphamide | cytosol_0 | 1.1.1.1 | BP2601 or BP2820 | -
2-phenyl-1,3-propanediol monocarbamate:NAD+ oxidoreductase | NAD + 2-Phenyl-1,3-propanediol monocarbamate ⇌ NADH + H+ + 3-Carbamoyl-2-phenylpropionaldehyde | cytosol_0 | 1.1.1.1 | BP2820 or BP2601 | -

Genes: BP1220, BP2820, BP2601

Subsystem: Drug metabolism - cytochrome P450